360115.5 (emmamglass/PATHGENN): Glyoxylate and dicarboxylate metabolism
Organism: Coxiella burnetii RSA 331
5 reactions and 11 genes.
The model file names no subsystems; reactions are grouped by the subsystem or pathway that their identifiers have in BiGG, VMH, KEGG or MetaCyc, so a group may be only a fragment of its pathway.
Identifiers like cbu:CBU_1715 are KEGG genes, often of other species, which seem to stand in for this genome's matching genes.

- Glycine + NAD + Tetrahydrofolate <-> 5-10-Methylenetetrahydrofolate + NADH + CO2 + NH3 in the cytosol. Aminomethyltransferase (EC 1.4.4.2, 1.8.1.4, 2.1.2.10), encoded by cbu:CBU_1715 or cbu:CBU_0463 or cbu:CBU_1713 or nmv:NITMOv2_0944 or cbu:CBU_1714 or cbs:COXBURSA331_A1904.
- 2 H2O2 -> 2 H2O + O2 in the cytosol. CAT (EC 1.11.1.21, 1.11.1.6), encoded by cbs:COXBURSA331_A0385.
- NAD + Formate -> NADH + CO2 in the cytosol. Nad+ Oxidoreductase (EC 1.17.1.9, 1.2.1.2), encoded by hth:HTH_1680.
- 2-Phosphoglycolate + H2O -> Glycolate + Phosphate in the cytosol. Phosphoglycolate Phosphatase, Glyoxysomal (EC 3.1.3.18), encoded by cbs:COXBURSA331_A1301 or acu:Atc_0078.
- 4-Hydroxy-2-oxoglutarate <-> Glyoxalate + Pyruvate in the cytosol. 2-Keto-4-Hydroxyglutaric Aldolase (EC 4.1.3.16, 4.1.3.42), encoded by cbs:COXBURSA331_A1426.

Genes: cbu:CBU_1715, cbu:CBU_0463, cbu:CBU_1713, nmv:NITMOv2_0944, cbu:CBU_1714, cbs:COXBURSA331_A1904, cbs:COXBURSA331_A0385, hth:HTH_1680, cbs:COXBURSA331_A1301, acu:Atc_0078, cbs:COXBURSA331_A1426